One subsystem of mitomodels (opencobra/cobratoolbox), a genome-scale metabolic model of Homo sapiens: 9 reactions and 99 genes (part 1 of 3).

1. ATP Synthase (Four Protons for One ATP), EC 3.6.3.14
   4 H+ [cytosol] + ADP [mitochondrion] + Orthophosphate [mitochondrion] => H2O [mitochondrion] + 3 H+ [mitochondrion] + ATP [mitochondrion]
   Genes: (ATP5F1D and ATP5F1A and ATP5F1B and ATP5F1C and ATP5F1E or ATP5F1A and ATP5F1D and ATP5F1E and ATP5F1B and ATP5F1C or ATP5F1D and ATP5F1C and ATP5F1A and ATP5F1E and ATP5F1B or ATP5F1A and ATP5F1D and ATP5F1B and ATP5F1C and ATP5F1E or ATP5F1D and ATP5F1A and ATP5F1E and ATP5F1B and ATP5F1C or ATP5F1D and ATP5F1A and ATP5F1B and ATP5F1C and ATP5F1E or ATP5F1D and ATP5F1A and ATP5F1E and ATP5F1B and ATP5F1C or ATP5F1D and ATP5F1A and ATP5F1C and ATP5F1B and ATP5F1E or ATP5F1A and ATP5F1C and ATP5F1D and ATP5F1B and ATP5F1E or ATP5F1D and ATP5F1A and ATP5F1B and ATP5F1C and ATP5F1E or ATP5F1D and ATP5F1E and ATP5F1B and ATP5F1C and ATP5F1A or ATP5F1D and ATP5F1B and ATP5F1C and ATP5F1A and ATP5F1E or ATP5F1D and ATP5F1C and ATP5F1B and ATP5F1A and ATP5F1E or ATP5F1C and ATP5F1D and ATP5F1E and ATP5F1B and ATP5F1A or ATP5F1D and ATP5F1A and ATP5F1C and ATP5F1E and ATP5F1B or ATP5F1D and ATP5F1A and ATP5F1E and ATP5F1B and ATP5F1C or ATP5F1D and ATP5F1C and ATP5F1A and ATP5F1B and ATP5F1E or ATP5F1D and ATP5F1B and ATP5F1C and ATP5F1A and ATP5F1E or ATP5F1C and ATP5F1D and ATP5F1B and ATP5F1A and ATP5F1E or ATP5F1D and ATP5F1E and ATP5F1B and ATP5F1C and ATP5F1A or ATP5F1C and ATP5F1D and ATP5F1A and ATP5F1B and ATP5F1E or ATP5F1D and ATP5F1C and ATP5F1E and ATP5F1B and ATP5F1A or ATP5F1A and ATP5F1C and ATP5F1D and ATP5F1E and ATP5F1B or ATP5F1C and ATP5F1D and ATP5F1A and ATP5F1E and ATP5F1B) and (ATP5MG and NSF and ATP5PD and ATP5MF and ATP5PF and ATP5MC1 and ATP5ME and ATP5PB or ATP5MC3 and NSF and ATP5PB and ATP5PD and ATP5ME and ATP5MG and ATP5MF and ATP5PF or NSF and ATP5PB and ATP5PD and ATP5ME and ATP5MG and ATP5MC2 and ATP5MF and ATP5PF or ATP5MG and NSF and ATP5PD and ATP5PF and ATP5MF and ATP5MC3 and ATP5ME and ATP5PB or NSF and ATP5PB and ATP5PD and ATP5MC1 and ATP5ME and ATP5MG and ATP5MF and ATP5PF or ATP5MC3 and NSF and ATP5MF and ATP5PB and ATP5PD and ATP5ME and ATP5MG and ATP5PF or ATP5MG and NSF and ATP5PD and ATP5MF and ATP5PF and ATP5PB and ATP5MC3 and ATP5ME or ATP5MC3 and ATP5MG and NSF and ATP5PD and ATP5PB and ATP5MF and ATP5PF and ATP5ME or ATP5MG and NSF and ATP5PD and ATP5PB and ATP5PF and ATP5MF and ATP5MC3 and ATP5ME or NSF and ATP5MF and ATP5PD and ATP5PF and ATP5MC1 and ATP5ME and ATP5PB and ATP5MG or ATP5MG and ATP5MC2 and NSF and ATP5PD and ATP5PF and ATP5MF and ATP5ME and ATP5PB or ATP5MG and NSF and ATP5PD and ATP5MF and ATP5PB and ATP5PF and ATP5MC3 and ATP5ME or ATP5MG and NSF and ATP5MC1 and ATP5MF and ATP5PB and ATP5PD and ATP5PF and ATP5ME or ATP5MG and NSF and ATP5PD and ATP5MF and ATP5MC3 and ATP5PF and ATP5ME and ATP5PB or NSF and ATP5PD and ATP5ME and ATP5PB and ATP5MG and ATP5MF and ATP5PF and ATP5MC3 or NSF and ATP5MF and ATP5PB and ATP5PD and ATP5MC1 and ATP5ME and ATP5MG and ATP5PF or ATP5MG and NSF and ATP5MC1 and ATP5PD and ATP5MF and ATP5PF and ATP5ME and ATP5PB or NSF and ATP5PD and ATP5ME and ATP5PB and ATP5MG and ATP5PF and ATP5MC3 and ATP5MF or NSF and ATP5MF and ATP5PD and ATP5ME and ATP5PB and ATP5MG and ATP5MC3 and ATP5PF or ATP5MG and ATP5MC2 and NSF and ATP5PD and ATP5MF and ATP5PB and ATP5PF and ATP5ME or NSF and ATP5PD and ATP5PF and ATP5ME and ATP5PB and ATP5MG and ATP5MC3 and ATP5MF or NSF and ATP5PF and ATP5PB and ATP5PD and ATP5ME and ATP5MG and ATP5MC2 and ATP5MF or ATP5MG and ATP5MC2 and NSF and ATP5PD and ATP5MF and ATP5PF and ATP5ME and ATP5PB or ATP5MC3 and NSF and ATP5PB and ATP5PD and ATP5ME and ATP5MG and ATP5MF and ATP5PF or ATP5MG and NSF and ATP5PD and ATP5PB and ATP5PF and ATP5MF and ATP5MC3 and ATP5ME or NSF and ATP5MF and ATP5PB and ATP5PD and ATP5ME and ATP5MG and ATP5MC2 and ATP5PF or NSF and ATP5PD and ATP5MC1 and ATP5ME and ATP5PB and ATP5MG and ATP5MF and ATP5PF or ATP5MC3 and ATP5MG and NSF and ATP5PD and ATP5MF and ATP5PB and ATP5PF and ATP5ME or ATP5MG and NSF and ATP5MC1 and ATP5MF and ATP5PD and ATP5PF and ATP5ME and ATP5PB or NSF and ATP5PB and ATP5PF and ATP5PD and ATP5MC1 and ATP5ME and ATP5MG and ATP5MF or NSF and ATP5MF and ATP5PB and ATP5PD and ATP5ME and ATP5MC3 and ATP5MG and ATP5PF or ATP5MG and ATP5MC2 and NSF and ATP5PD and ATP5MF and ATP5PB and ATP5PF and ATP5ME or ATP5MG and NSF and ATP5MC1 and ATP5PB and ATP5PD and ATP5MF and ATP5PF and ATP5ME or ATP5MG and NSF and ATP5PD and ATP5MC2 and ATP5PB and ATP5PF and ATP5MF and ATP5ME or ATP5MG and NSF and ATP5MC1 and ATP5PD and ATP5MF and ATP5PF and ATP5ME and ATP5PB or NSF and ATP5PD and ATP5ME and ATP5MC3 and ATP5PB and ATP5MG and ATP5MF and ATP5PF or ATP5MC2 and NSF and ATP5MF and ATP5PB and ATP5PD and ATP5ME and ATP5MG and ATP5PF or NSF and ATP5MF and ATP5PB and ATP5PD and ATP5ME and ATP5MG and ATP5MC3 and ATP5PF or ATP5MC3 and ATP5MG and NSF and ATP5PD and ATP5MF and ATP5PF and ATP5PB and ATP5ME or NSF and ATP5PB and ATP5PD and ATP5PF and ATP5ME and ATP5MG and ATP5MC3 and ATP5MF or ATP5MG and NSF and ATP5PD and ATP5PF and ATP5PB and ATP5MF and ATP5MC3 and ATP5ME or NSF and ATP5PB and ATP5PF and ATP5PD and ATP5ME and ATP5MC3 and ATP5MG and ATP5MF or NSF and ATP5PB and ATP5PD and ATP5ME and ATP5MC3 and ATP5MG and ATP5MF and ATP5PF or NSF and ATP5PF and ATP5PD and ATP5MC1 and ATP5ME and ATP5PB and ATP5MG and ATP5MF or ATP5MG and NSF and ATP5MC1 and ATP5PD and ATP5PB and ATP5PF and ATP5MF and ATP5ME or ATP5MG and NSF and ATP5PD and ATP5PB and ATP5PF and ATP5MF and ATP5MC1 and ATP5ME or ATP5MC3 and NSF and ATP5PB and ATP5PD and ATP5ME and ATP5MG and ATP5MF and ATP5PF or ATP5MG and NSF and ATP5PD and ATP5MF and ATP5PF and ATP5MC1 and ATP5ME and ATP5PB or ATP5MG and NSF and ATP5MC1 and ATP5PD and ATP5MF and ATP5PF and ATP5PB and ATP5ME or ATP5MG and NSF and ATP5PD and ATP5MF and ATP5PF and ATP5ME and ATP5MC3 and ATP5PB or ATP5MG and ATP5MC2 and NSF and ATP5PD and ATP5PB and ATP5PF and ATP5MF and ATP5ME or ATP5MG and ATP5MC2 and NSF and ATP5PD and ATP5PF and ATP5MF and ATP5PB and ATP5ME or ATP5MG and NSF and ATP5MC1 and ATP5PF and ATP5PB and ATP5PD and ATP5MF and ATP5ME or ATP5MG and NSF and ATP5MC1 and ATP5PD and ATP5PB and ATP5PF and ATP5MF and ATP5ME or ATP5MG and NSF and ATP5PD and ATP5MF and ATP5MC2 and ATP5PB and ATP5PF and ATP5ME or NSF and ATP5PB and ATP5PD and ATP5ME and ATP5MG and ATP5MF and ATP5PF and ATP5MC3 or ATP5MG and NSF and ATP5MC1 and ATP5MF and ATP5PB and ATP5PD and ATP5PF and ATP5ME or ATP5MG and NSF and ATP5PD and ATP5PB and ATP5PF and ATP5MF and ATP5ME and ATP5MC3 or ATP5MG and NSF and ATP5PD and ATP5MF and ATP5PF and ATP5PB and ATP5MC1 and ATP5ME or NSF and ATP5PB and ATP5PD and ATP5PF and ATP5ME and ATP5MG and ATP5MC2 and ATP5MF or ATP5MC3 and NSF and ATP5PB and ATP5PD and ATP5ME and ATP5MG and ATP5PF and ATP5MF or NSF and ATP5PD and ATP5ME and ATP5PB and ATP5MG and ATP5MC2 and ATP5MF and ATP5PF or ATP5MG and ATP5MC2 and NSF and ATP5PD and ATP5MF and ATP5PB and ATP5PF and ATP5ME or ATP5MC2 and NSF and ATP5MF and ATP5PD and ATP5ME and ATP5PB and ATP5MG and ATP5PF or ATP5MG and NSF and ATP5PD and ATP5MF and ATP5MC2 and ATP5PB and ATP5PF and ATP5ME or ATP5MG and NSF and ATP5PD and ATP5PB and ATP5MF and ATP5PF and ATP5MC1 and ATP5ME or ATP5MC3 and ATP5MG and NSF and ATP5PD and ATP5PB and ATP5MF and ATP5PF and ATP5ME or NSF and ATP5PF and ATP5PB and ATP5PD and ATP5ME and ATP5MG and ATP5MF and ATP5MC3 or ATP5MC3 and NSF and ATP5PD and ATP5ME and ATP5PB and ATP5MG and ATP5MF and ATP5PF or ATP5MC2 and NSF and ATP5PB and ATP5PD and ATP5ME and ATP5MG and ATP5PF and ATP5MF or ATP5MG and NSF and ATP5PD and ATP5MF and ATP5PB and ATP5PF and ATP5MC1 and ATP5ME or NSF and ATP5PD and ATP5MC1 and ATP5ME and ATP5PB and ATP5MG and ATP5PF and ATP5MF or ATP5MC3 and NSF and ATP5MF and ATP5PB and ATP5PD and ATP5ME and ATP5MG and ATP5PF or ATP5MC2 and NSF and ATP5PB and ATP5PD and ATP5ME and ATP5MG and ATP5MF and ATP5PF or NSF and ATP5PB and ATP5PD and ATP5ME and ATP5MG and ATP5MF and ATP5PF and ATP5MC3 or ATP5MG and NSF and ATP5PD and ATP5MF and ATP5PB and ATP5PF and ATP5ME and ATP5MC3 or ATP5MC3 and NSF and ATP5PF and ATP5PD and ATP5ME and ATP5PB and ATP5MG and ATP5MF or ATP5MG and NSF and ATP5PD and ATP5PB and ATP5MF and ATP5PF and ATP5MC1 and ATP5ME or ATP5MG and NSF and ATP5PD and ATP5PF and ATP5MF and ATP5MC2 and ATP5PB and ATP5ME or ATP5MG and NSF and ATP5MC1 and ATP5PD and ATP5MF and ATP5PF and ATP5ME and ATP5PB or NSF and ATP5PB and ATP5PD and ATP5ME and ATP5MG and ATP5MC2 and ATP5MF and ATP5PF or NSF and ATP5MF and ATP5PF and ATP5PB and ATP5PD and ATP5MC1 and ATP5ME and ATP5MG or NSF and ATP5PF and ATP5PD and ATP5ME and ATP5PB and ATP5MG and ATP5MF and ATP5MC3 or ATP5MC3 and NSF and ATP5MF and ATP5PB and ATP5PD and ATP5ME and ATP5MG and ATP5PF or ATP5MG and ATP5MC2 and NSF and ATP5PD and ATP5PF and ATP5MF and ATP5ME and ATP5PB or NSF and ATP5MF and ATP5PD and ATP5ME and ATP5PB and ATP5MG and ATP5PF and ATP5MC3 or ATP5MG and NSF and ATP5PD and ATP5MF and ATP5PB and ATP5PF and ATP5MC3 and ATP5ME or ATP5MG and NSF and ATP5PD and ATP5MF and ATP5PB and ATP5PF and ATP5MC1 and ATP5ME or ATP5MG and ATP5MC2 and NSF and ATP5PD and ATP5PB and ATP5MF and ATP5PF and ATP5ME or ATP5MC3 and ATP5MG and NSF and ATP5PD and ATP5MF and ATP5PB and ATP5PF and ATP5ME or ATP5MG and NSF and ATP5PD and ATP5PF and ATP5MF and ATP5ME and ATP5MC3 and ATP5PB or ATP5MC2 and NSF and ATP5PD and ATP5PF and ATP5ME and ATP5PB and ATP5MG and ATP5MF or ATP5MC2 and NSF and ATP5MF and ATP5PB and ATP5PF and ATP5PD and ATP5ME and ATP5MG or ATP5MC3 and NSF and ATP5PD and ATP5ME and ATP5PB and ATP5MG and ATP5PF and ATP5MF or NSF and ATP5PF and ATP5PB and ATP5PD and ATP5ME and ATP5MC3 and ATP5MG and ATP5MF or NSF and ATP5PF and ATP5PD and ATP5ME and ATP5MC3 and ATP5PB and ATP5MG and ATP5MF or ATP5MG and NSF and ATP5PD and ATP5MF and ATP5MC3 and ATP5PF and ATP5ME and ATP5PB or ATP5MG and NSF and ATP5MC1 and ATP5PF and ATP5PD and ATP5MF and ATP5ME and ATP5PB or ATP5MG and NSF and ATP5PD and ATP5PB and ATP5MF and ATP5MC1 and ATP5PF and ATP5ME or ATP5MG and NSF and ATP5PD and ATP5PF and ATP5MF and ATP5ME and ATP5MC3 and ATP5PB or ATP5MC3 and ATP5MG and NSF and ATP5PD and ATP5MF and ATP5PB and ATP5PF and ATP5ME or ATP5MG and NSF and ATP5MC1 and ATP5PB and ATP5PD and ATP5MF and ATP5PF and ATP5ME or ATP5MG and NSF and ATP5PD and ATP5MF and ATP5PB and ATP5MC1 and ATP5PF and ATP5ME or NSF and ATP5MF and ATP5PD and ATP5ME and ATP5PB and ATP5MG and ATP5PF and ATP5MC3 or NSF and ATP5PB and ATP5PD and ATP5ME and ATP5MG and ATP5MC3 and ATP5MF and ATP5PF or ATP5MG and ATP5MC2 and NSF and ATP5PD and ATP5MF and ATP5PF and ATP5ME and ATP5PB or ATP5MG and NSF and ATP5PD and ATP5PB and ATP5PF and ATP5MF and ATP5ME and ATP5MC3 or ATP5MC3 and NSF and ATP5MF and ATP5PF and ATP5PD and ATP5ME and ATP5PB and ATP5MG or NSF and ATP5PB and ATP5PF and ATP5PD and ATP5ME and ATP5MG and ATP5MC3 and ATP5MF or ATP5MG and NSF and ATP5PD and ATP5MF and ATP5PF and ATP5MC3 and ATP5ME and ATP5PB or ATP5MC3 and ATP5MG and NSF and ATP5PD and ATP5PB and ATP5MF and ATP5PF and ATP5ME or ATP5MG and NSF and ATP5MC1 and ATP5PD and ATP5PF and ATP5MF and ATP5ME and ATP5PB or NSF and ATP5MF and ATP5PB and ATP5PD and ATP5ME and ATP5MG and ATP5MC3 and ATP5PF or ATP5MG and NSF and ATP5PD and ATP5PB and ATP5MF and ATP5MC3 and ATP5PF and ATP5ME or ATP5MG and NSF and ATP5PD and ATP5MF and ATP5PF and ATP5MC3 and ATP5ME and ATP5PB or ATP5MG and NSF and ATP5MC1 and ATP5PF and ATP5MF and ATP5PD and ATP5ME and ATP5PB or ATP5MC2 and NSF and ATP5PB and ATP5PD and ATP5ME and ATP5MG and ATP5MF and ATP5PF or ATP5MG and ATP5MC2 and NSF and ATP5PD and ATP5MF and ATP5PB and ATP5PF and ATP5ME or NSF and ATP5PB and ATP5PD and ATP5ME and ATP5MG and ATP5MC2 and ATP5MF and ATP5PF or NSF and ATP5PB and ATP5PD and ATP5ME and ATP5MC3 and ATP5MG and ATP5PF and ATP5MF or ATP5MG and NSF and ATP5PD and ATP5MF and ATP5PF and ATP5MC1 and ATP5ME and ATP5PB or ATP5MG and NSF and ATP5PD and ATP5MF and ATP5PF and ATP5ME and ATP5MC3 and ATP5PB or ATP5MG and NSF and ATP5PD and ATP5MF and ATP5MC2 and ATP5PB and ATP5PF and ATP5ME or NSF and ATP5PB and ATP5PD and ATP5ME and ATP5MC3 and ATP5MG and ATP5MF and ATP5PF or ATP5MG and NSF and ATP5PD and ATP5PB and ATP5PF and ATP5MF and ATP5ME and ATP5MC3 or ATP5MG and NSF and ATP5MC1 and ATP5PD and ATP5MF and ATP5PB and ATP5PF and ATP5ME or ATP5MG and NSF and ATP5PD and ATP5MF and ATP5PF and ATP5ME and ATP5MC3 and ATP5PB or ATP5MG and NSF and ATP5PD and ATP5MF and ATP5PB and ATP5MC2 and ATP5PF and ATP5ME or NSF and ATP5PD and ATP5MC1 and ATP5ME and ATP5PB and ATP5MG and ATP5MF and ATP5PF or ATP5MG and ATP5MC2 and NSF and ATP5PD and ATP5PB and ATP5MF and ATP5PF and ATP5ME or ATP5MC3 and NSF and ATP5PB and ATP5PD and ATP5PF and ATP5ME and ATP5MG and ATP5MF or NSF and ATP5MF and ATP5PB and ATP5PD and ATP5ME and ATP5MC3 and ATP5MG and ATP5PF or NSF and ATP5PD and ATP5MC1 and ATP5ME and ATP5PB and ATP5MG and ATP5MF and ATP5PF or NSF and ATP5MF and ATP5PB and ATP5PD and ATP5MC1 and ATP5ME and ATP5MG and ATP5PF or ATP5MG and NSF and ATP5MC1 and ATP5PD and ATP5MF and ATP5PB and ATP5PF and ATP5ME or ATP5MG and NSF and ATP5MC1 and ATP5PD and ATP5PB and ATP5PF and ATP5MF and ATP5ME or ATP5MC3 and NSF and ATP5MF and ATP5PF and ATP5PB and ATP5PD and ATP5ME and ATP5MG or ATP5MG and NSF and ATP5PD and ATP5MF and ATP5PF and ATP5ME and ATP5MC3 and ATP5PB or ATP5MG and NSF and ATP5MC1 and ATP5PD and ATP5PB and ATP5MF and ATP5PF and ATP5ME or ATP5MG and NSF and ATP5PD and ATP5PB and ATP5MF and ATP5PF and ATP5MC1 and ATP5ME or ATP5MC3 and ATP5MG and NSF and ATP5PD and ATP5MF and ATP5PB and ATP5PF and ATP5ME or ATP5MG and NSF and ATP5PD and ATP5PB and ATP5MF and ATP5PF and ATP5ME and ATP5MC3 or NSF and ATP5PB and ATP5PF and ATP5PD and ATP5ME and ATP5MG and ATP5MC2 and ATP5MF or ATP5MC3 and NSF and ATP5PB and ATP5PD and ATP5PF and ATP5ME and ATP5MG and ATP5MF or ATP5MC2 and NSF and ATP5MF and ATP5PF and ATP5PB and ATP5PD and ATP5ME and ATP5MG or ATP5MG and ATP5MC2 and NSF and ATP5PD and ATP5PF and ATP5MF and ATP5ME and ATP5PB or NSF and ATP5MF and ATP5PB and ATP5PD and ATP5ME and ATP5MC3 and ATP5MG and ATP5PF or ATP5MG and NSF and ATP5PD and ATP5PB and ATP5MF and ATP5PF and ATP5MC1 and ATP5ME or ATP5MC2 and NSF and ATP5PB and ATP5PD and ATP5ME and ATP5MG and ATP5PF and ATP5MF or ATP5MG and NSF and ATP5PD and ATP5MF and ATP5PB and ATP5PF and ATP5MC1 and ATP5ME or ATP5MG and NSF and ATP5MC1 and ATP5PD and ATP5MF and ATP5PB and ATP5PF and ATP5ME or ATP5MG and NSF and ATP5PD and ATP5MF and ATP5MC2 and ATP5PF and ATP5ME and ATP5PB or ATP5MC3 and NSF and ATP5PB and ATP5PD and ATP5ME and ATP5MG and ATP5PF and ATP5MF or ATP5MG and NSF and ATP5PD and ATP5MF and ATP5MC2 and ATP5PF and ATP5ME and ATP5PB or NSF and ATP5PB and ATP5PD and ATP5MC1 and ATP5ME and ATP5MG and ATP5MF and ATP5PF or ATP5MG and NSF and ATP5PD and ATP5MF and ATP5PB and ATP5PF and ATP5ME and ATP5MC3 or ATP5MG and NSF and ATP5PD and ATP5MF and ATP5MC2 and ATP5PB and ATP5PF and ATP5ME or NSF and ATP5PD and ATP5PF and ATP5ME and ATP5PB and ATP5MG and ATP5MC2 and ATP5MF or ATP5MG and ATP5MC2 and NSF and ATP5PD and ATP5PB and ATP5PF and ATP5MF and ATP5ME or ATP5MG and NSF and ATP5PD and ATP5PB and ATP5PF and ATP5MF and ATP5ME and ATP5MC3 or ATP5MG and NSF and ATP5PD and ATP5MF and ATP5MC3 and ATP5PF and ATP5ME and ATP5PB or ATP5MG and ATP5MC2 and NSF and ATP5PD and ATP5PF and ATP5PB and ATP5MF and ATP5ME or NSF and ATP5PB and ATP5PD and ATP5ME and ATP5MG and ATP5PF and ATP5MC3 and ATP5MF or ATP5MG and NSF and ATP5PD and ATP5PF and ATP5MF and ATP5PB and ATP5ME and ATP5MC3 or NSF and ATP5PD and ATP5ME and ATP5PB and ATP5MG and ATP5MC3 and ATP5MF and ATP5PF or NSF and ATP5PD and ATP5MC1 and ATP5ME and ATP5PB and ATP5MG and ATP5PF and ATP5MF or ATP5MG and NSF and ATP5PD and ATP5PB and ATP5PF and ATP5MF and ATP5ME and ATP5MC3 or ATP5MG and NSF and ATP5PD and ATP5PB and ATP5MC2 and ATP5PF and ATP5MF and ATP5ME or ATP5MC3 and NSF and ATP5PD and ATP5ME and ATP5PB and ATP5MG and ATP5MF and ATP5PF or ATP5MG and NSF and ATP5MC1 and ATP5PB and ATP5PD and ATP5PF and ATP5MF and ATP5ME or ATP5MC2 and NSF and ATP5PF and ATP5PB and ATP5PD and ATP5ME and ATP5MG and ATP5MF or ATP5MG and NSF and ATP5PD and ATP5PF and ATP5MF and ATP5MC3 and ATP5ME and ATP5PB or NSF and ATP5PB and ATP5PD and ATP5MC1 and ATP5ME and ATP5MG and ATP5PF and ATP5MF or ATP5MC3 and NSF and ATP5MF and ATP5PB and ATP5PF and ATP5PD and ATP5ME and ATP5MG or ATP5MG and NSF and ATP5PD and ATP5PB and ATP5PF and ATP5MF and ATP5MC3 and ATP5ME or ATP5MG and NSF and ATP5MC1 and ATP5PD and ATP5MF and ATP5PF and ATP5ME and ATP5PB or NSF and ATP5MF and ATP5PB and ATP5PD and ATP5ME and ATP5MG and ATP5MC2 and ATP5PF or ATP5MG and NSF and ATP5PD and ATP5PB and ATP5MF and ATP5MC2 and ATP5PF and ATP5ME or ATP5MG and NSF and ATP5PD and ATP5MF and ATP5PB and ATP5PF and ATP5MC1 and ATP5ME or ATP5MG and ATP5MC2 and NSF and ATP5PD and ATP5MF and ATP5PF and ATP5ME and ATP5PB or ATP5MG and NSF and ATP5MC1 and ATP5MF and ATP5PD and ATP5PF and ATP5ME and ATP5PB or NSF and ATP5PF and ATP5PD and ATP5ME and ATP5PB and ATP5MG and ATP5MC2 and ATP5MF or ATP5MG and NSF and ATP5PD and ATP5MF and ATP5MC2 and ATP5PB and ATP5PF and ATP5ME or ATP5MC3 and ATP5MG and NSF and ATP5PD and ATP5PB and ATP5PF and ATP5MF and ATP5ME or ATP5MG and NSF and ATP5MC1 and ATP5PB and ATP5PF and ATP5PD and ATP5MF and ATP5ME or ATP5MG and NSF and ATP5PD and ATP5MF and ATP5MC1 and ATP5PF and ATP5ME and ATP5PB or ATP5MC3 and ATP5MG and NSF and ATP5PD and ATP5MF and ATP5PF and ATP5ME and ATP5PB or NSF and ATP5PB and ATP5PD and ATP5ME and ATP5MG and ATP5MC2 and ATP5MF and ATP5PF or ATP5MC3 and ATP5MG and NSF and ATP5PD and ATP5PF and ATP5MF and ATP5ME and ATP5PB or ATP5MG and NSF and ATP5PD and ATP5MF and ATP5MC3 and ATP5PF and ATP5ME and ATP5PB or ATP5MG and NSF and ATP5PD and ATP5PB and ATP5MF and ATP5MC3 and ATP5PF and ATP5ME or ATP5MG and NSF and ATP5PD and ATP5PF and ATP5MF and ATP5ME and ATP5MC3 and ATP5PB or ATP5MG and NSF and ATP5PD and ATP5MF and ATP5PB and ATP5PF and ATP5ME and ATP5MC3 or NSF and ATP5PB and ATP5PD and ATP5ME and ATP5MG and ATP5MF and ATP5PF and ATP5MC3 or NSF and ATP5MF and ATP5PB and ATP5PD and ATP5PF and ATP5ME and ATP5MG and ATP5MC2 or ATP5MG and NSF and ATP5MC1 and ATP5PD and ATP5MF and ATP5PF and ATP5ME and ATP5PB or NSF and ATP5PB and ATP5PD and ATP5PF and ATP5MC1 and ATP5ME and ATP5MG and ATP5MF or ATP5MG and NSF and ATP5MC1 and ATP5PD and ATP5PB and ATP5MF and ATP5PF and ATP5ME or ATP5MG and NSF and ATP5PD and ATP5MF and ATP5PF and ATP5MC2 and ATP5ME and ATP5PB or ATP5MG and NSF and ATP5MC1 and ATP5PD and ATP5PB and ATP5MF and ATP5PF and ATP5ME or NSF and ATP5PB and ATP5PD and ATP5PF and ATP5ME and ATP5MC3 and ATP5MG and ATP5MF or NSF and ATP5PD and ATP5ME and ATP5MC3 and ATP5PB and ATP5MG and ATP5MF and ATP5PF or ATP5MG and NSF and ATP5MC1 and ATP5PD and ATP5MF and ATP5PF and ATP5ME and ATP5PB or NSF and ATP5PB and ATP5PF and ATP5PD and ATP5ME and ATP5MG and ATP5MF and ATP5MC3 or ATP5MG and NSF and ATP5PD and ATP5MC2 and ATP5PB and ATP5MF and ATP5PF and ATP5ME or NSF and ATP5PD and ATP5ME and ATP5MC3 and ATP5PB and ATP5MG and ATP5PF and ATP5MF or ATP5MG and NSF and ATP5PD and ATP5MF and ATP5PB and ATP5MC3 and ATP5PF and ATP5ME or ATP5MC3 and ATP5MG and NSF and ATP5PD and ATP5MF and ATP5PB and ATP5PF and ATP5ME or ATP5MG and NSF and ATP5PD and ATP5PB and ATP5MF and ATP5MC3 and ATP5PF and ATP5ME or ATP5MC2 and NSF and ATP5MF and ATP5PD and ATP5PF and ATP5ME and ATP5PB and ATP5MG or ATP5MG and NSF and ATP5PD and ATP5MF and ATP5PB and ATP5MC3 and ATP5PF and ATP5ME or NSF and ATP5PB and ATP5PD and ATP5ME and ATP5MC3 and ATP5MG and ATP5MF and ATP5PF or ATP5MC3 and ATP5MG and NSF and ATP5PD and ATP5MF and ATP5PB and ATP5PF and ATP5ME or ATP5MG and NSF and ATP5PD and ATP5MF and ATP5PF and ATP5MC1 and ATP5ME and ATP5PB or ATP5MG and NSF and ATP5PD and ATP5MF and ATP5PB and ATP5PF and ATP5MC1 and ATP5ME or NSF and ATP5PB and ATP5PD and ATP5MC1 and ATP5ME and ATP5MG and ATP5PF and ATP5MF or ATP5MG and NSF and ATP5PD and ATP5MF and ATP5PB and ATP5PF and ATP5MC1 and ATP5ME or ATP5MG and ATP5MC2 and NSF and ATP5PD and ATP5MF and ATP5PF and ATP5ME and ATP5PB or ATP5MG and NSF and ATP5PD and ATP5MF and ATP5MC3 and ATP5PF and ATP5ME and ATP5PB or ATP5MG and NSF and ATP5PD and ATP5MF and ATP5PB and ATP5MC2 and ATP5PF and ATP5ME or ATP5MG and NSF and ATP5PD and ATP5MF and ATP5MC2 and ATP5PF and ATP5ME and ATP5PB or ATP5MG and NSF and ATP5PD and ATP5PB and ATP5PF and ATP5MF and ATP5MC3 and ATP5ME or ATP5MG and ATP5MC2 and NSF and ATP5PD and ATP5PB and ATP5PF and ATP5MF and ATP5ME or ATP5MC3 and ATP5MG and NSF and ATP5PD and ATP5MF and ATP5PB and ATP5PF and ATP5ME or ATP5MC3 and NSF and ATP5PF and ATP5PB and ATP5PD and ATP5ME and ATP5MG and ATP5MF or NSF and ATP5PD and ATP5ME and ATP5MC3 and ATP5PB and ATP5MG and ATP5MF and ATP5PF or ATP5MC2 and NSF and ATP5PB and ATP5PF and ATP5PD and ATP5ME and ATP5MG and ATP5MF or ATP5MG and NSF and ATP5MC1 and ATP5MF and ATP5PD and ATP5PF and ATP5ME and ATP5PB or ATP5MC3 and NSF and ATP5MF and ATP5PB and ATP5PD and ATP5ME and ATP5MG and ATP5PF or NSF and ATP5MF and ATP5PB and ATP5PD and ATP5ME and ATP5MG and ATP5MC2 and ATP5PF or ATP5MG and NSF and ATP5MC1 and ATP5MF and ATP5PB and ATP5PD and ATP5PF and ATP5ME or ATP5MG and NSF and ATP5MC1 and ATP5MF and ATP5PB and ATP5PD and ATP5PF and ATP5ME or ATP5MG and NSF and ATP5MC1 and ATP5PD and ATP5MF and ATP5PB and ATP5PF and ATP5ME or ATP5MC3 and NSF and ATP5MF and ATP5PD and ATP5ME and ATP5PB and ATP5MG and ATP5PF or ATP5MC2 and NSF and ATP5PB and ATP5PF and ATP5PD and ATP5ME and ATP5MG and ATP5MF or ATP5MC3 and NSF and ATP5PB and ATP5PD and ATP5ME and ATP5MG and ATP5MF and ATP5PF or NSF and ATP5PD and ATP5MC1 and ATP5ME and ATP5PB and ATP5MG and ATP5MF and ATP5PF or ATP5MG and NSF and ATP5MC1 and ATP5PB and ATP5PD and ATP5MF and ATP5PF and ATP5ME or NSF and ATP5PB and ATP5PD and ATP5ME and ATP5MG and ATP5MC2 and ATP5PF and ATP5MF or NSF and ATP5PD and ATP5ME and ATP5MC3 and ATP5PB and ATP5MG and ATP5PF and ATP5MF or ATP5MC2 and NSF and ATP5PB and ATP5PD and ATP5ME and ATP5MG and ATP5MF and ATP5PF or NSF and ATP5MF and ATP5PF and ATP5PB and ATP5PD and ATP5ME and ATP5MG and ATP5MC2 or NSF and ATP5PB and ATP5PD and ATP5MC1 and ATP5ME and ATP5MG and ATP5MF and ATP5PF or NSF and ATP5PB and ATP5PD and ATP5ME and ATP5MG and ATP5MF and ATP5PF and ATP5MC3 or NSF and ATP5PF and ATP5PD and ATP5MC1 and ATP5ME and ATP5PB and ATP5MG and ATP5MF or ATP5MG and NSF and ATP5MC1 and ATP5PD and ATP5PF and ATP5MF and ATP5ME and ATP5PB or ATP5MG and NSF and ATP5PD and ATP5MF and ATP5PB and ATP5MC3 and ATP5PF and ATP5ME or ATP5MG and NSF and ATP5MC1 and ATP5PD and ATP5PF and ATP5PB and ATP5MF and ATP5ME or ATP5MG and NSF and ATP5PD and ATP5MF and ATP5PB and ATP5MC2 and ATP5PF and ATP5ME or ATP5MC2 and NSF and ATP5PB and ATP5PD and ATP5PF and ATP5ME and ATP5MG and ATP5MF or ATP5MG and NSF and ATP5MC1 and ATP5MF and ATP5PD and ATP5PF and ATP5ME and ATP5PB or ATP5MC3 and ATP5MG and NSF and ATP5PD and ATP5PB and ATP5PF and ATP5MF and ATP5ME or ATP5MG and NSF and ATP5PD and ATP5PB and ATP5PF and ATP5MF and ATP5MC1 and ATP5ME or ATP5MC3 and ATP5MG and NSF and ATP5PD and ATP5PB and ATP5MF and ATP5PF and ATP5ME or ATP5MC2 and NSF and ATP5PD and ATP5ME and ATP5PB and ATP5MG and ATP5MF and ATP5PF or ATP5MG and NSF and ATP5PD and ATP5PF and ATP5MF and ATP5MC1 and ATP5ME and ATP5PB or NSF and ATP5PD and ATP5ME and ATP5PB and ATP5MG and ATP5MF and ATP5PF and ATP5MC3 or ATP5MG and NSF and ATP5PD and ATP5MF and ATP5PF and ATP5ME and ATP5MC3 and ATP5PB or ATP5MG and ATP5MC2 and NSF and ATP5PD and ATP5MF and ATP5PB and ATP5PF and ATP5ME or ATP5MC3 and ATP5MG and NSF and ATP5PD and ATP5MF and ATP5PF and ATP5ME and ATP5PB or NSF and ATP5PB and ATP5PD and ATP5PF and ATP5MC1 and ATP5ME and ATP5MG and ATP5MF or ATP5MG and NSF and ATP5PD and ATP5PB and ATP5MF and ATP5PF and ATP5MC3 and ATP5ME or ATP5MG and NSF and ATP5MC1 and ATP5PD and ATP5PB and ATP5MF and ATP5PF and ATP5ME or ATP5MG and ATP5MC2 and NSF and ATP5PD and ATP5MF and ATP5PB and ATP5PF and ATP5ME or ATP5MG and NSF and ATP5PD and ATP5MF and ATP5PB and ATP5MC2 and ATP5PF and ATP5ME or NSF and ATP5MF and ATP5PB and ATP5PF and ATP5PD and ATP5MC1 and ATP5ME and ATP5MG or ATP5MG and NSF and ATP5MC1 and ATP5PB and ATP5PD and ATP5PF and ATP5MF and ATP5ME or ATP5MG and NSF and ATP5PD and ATP5PB and ATP5MF and ATP5PF and ATP5ME and ATP5MC3 or ATP5MC3 and ATP5MG and NSF and ATP5PD and ATP5PB and ATP5MF and ATP5PF and ATP5ME or ATP5MG and NSF and ATP5PD and ATP5MC2 and ATP5PF and ATP5MF and ATP5ME and ATP5PB or ATP5MG and NSF and ATP5MC1 and ATP5MF and ATP5PB and ATP5PD and ATP5PF and ATP5ME or ATP5MG and NSF and ATP5MC1 and ATP5MF and ATP5PB and ATP5PD and ATP5PF and ATP5ME or ATP5MG and NSF and ATP5PD and ATP5MF and ATP5MC2 and ATP5PF and ATP5ME and ATP5PB or ATP5MG and NSF and ATP5PD and ATP5MF and ATP5PB and ATP5PF and ATP5ME and ATP5MC3 or ATP5MC3 and ATP5MG and NSF and ATP5PD and ATP5MF and ATP5PF and ATP5ME and ATP5PB or ATP5MC2 and NSF and ATP5PB and ATP5PD and ATP5ME and ATP5MG and ATP5PF and ATP5MF or NSF and ATP5MF and ATP5PB and ATP5PD and ATP5PF and ATP5MC1 and ATP5ME and ATP5MG or NSF and ATP5MF and ATP5PD and ATP5PF and ATP5ME and ATP5PB and ATP5MG and ATP5MC3 or ATP5MG and NSF and ATP5PD and ATP5MF and ATP5PB and ATP5PF and ATP5ME and ATP5MC3 or ATP5MG and NSF and ATP5PD and ATP5PB and ATP5MF and ATP5MC2 and ATP5PF and ATP5ME or ATP5MG and NSF and ATP5PD and ATP5MF and ATP5PF and ATP5MC1 and ATP5ME and ATP5PB or ATP5MG and NSF and ATP5PD and ATP5MF and ATP5PB and ATP5MC3 and ATP5PF and ATP5ME or ATP5MC3 and ATP5MG and NSF and ATP5PD and ATP5PF and ATP5MF and ATP5ME and ATP5PB or ATP5MC3 and ATP5MG and NSF and ATP5PD and ATP5MF and ATP5PB and ATP5PF and ATP5ME or ATP5MG and ATP5MC2 and NSF and ATP5PD and ATP5MF and ATP5PF and ATP5ME and ATP5PB or ATP5MC3 and NSF and ATP5PB and ATP5PD and ATP5PF and ATP5ME and ATP5MG and ATP5MF or ATP5MC3 and NSF and ATP5PB and ATP5PD and ATP5ME and ATP5MG and ATP5MF and ATP5PF or NSF and ATP5MF and ATP5PB and ATP5PD and ATP5ME and ATP5MG and ATP5MC2 and ATP5PF or NSF and ATP5PB and ATP5PD and ATP5PF and ATP5ME and ATP5MC3 and ATP5MG and ATP5MF or ATP5MG and NSF and ATP5PD and ATP5MF and ATP5PB and ATP5PF and ATP5ME and ATP5MC3 or ATP5MG and ATP5MC2 and NSF and ATP5PD and ATP5MF and ATP5PF and ATP5ME and ATP5PB or ATP5MG and NSF and ATP5PD and ATP5PB and ATP5MF and ATP5PF and ATP5ME and ATP5MC3 or NSF and ATP5MF and ATP5PB and ATP5PD and ATP5PF and ATP5MC1 and ATP5ME and ATP5MG or ATP5MC2 and NSF and ATP5PB and ATP5PD and ATP5PF and ATP5ME and ATP5MG and ATP5MF or ATP5MG and NSF and ATP5PD and ATP5MC2 and ATP5PF and ATP5MF and ATP5ME and ATP5PB or ATP5MG and NSF and ATP5MC1 and ATP5PD and ATP5PB and ATP5MF and ATP5PF and ATP5ME or ATP5MG and ATP5MC2 and NSF and ATP5PD and ATP5PB and ATP5MF and ATP5PF and ATP5ME or NSF and ATP5MF and ATP5PB and ATP5PD and ATP5ME and ATP5MG and ATP5MC2 and ATP5PF or ATP5MC3 and NSF and ATP5PF and ATP5PD and ATP5ME and ATP5PB and ATP5MG and ATP5MF or ATP5MG and NSF and ATP5MC1 and ATP5PB and ATP5PD and ATP5PF and ATP5MF and ATP5ME or ATP5MG and NSF and ATP5MC1 and ATP5PD and ATP5MF and ATP5PB and ATP5PF and ATP5ME or ATP5MG and NSF and ATP5MC1 and ATP5PB and ATP5MF and ATP5PD and ATP5PF and ATP5ME or ATP5MG and NSF and ATP5PD and ATP5PB and ATP5PF and ATP5MF and ATP5MC1 and ATP5ME or ATP5MG and NSF and ATP5PD and ATP5MF and ATP5PB and ATP5PF and ATP5ME and ATP5MC3 or ATP5MC2 and NSF and ATP5MF and ATP5PB and ATP5PD and ATP5PF and ATP5ME and ATP5MG or NSF and ATP5PF and ATP5PD and ATP5ME and ATP5PB and ATP5MG and ATP5MC2 and ATP5MF or ATP5MG and NSF and ATP5MC1 and ATP5MF and ATP5PD and ATP5PF and ATP5ME and ATP5PB or ATP5MG and NSF and ATP5PD and ATP5PB and ATP5MC2 and ATP5MF and ATP5PF and ATP5ME or ATP5MC3 and ATP5MG and NSF and ATP5PD and ATP5MF and ATP5PB and ATP5PF and ATP5ME or NSF and ATP5PD and ATP5ME and ATP5PB and ATP5MG and ATP5MF and ATP5MC3 and ATP5PF or ATP5MG and ATP5MC2 and NSF and ATP5PD and ATP5MF and ATP5PF and ATP5ME and ATP5PB or ATP5MC2 and NSF and ATP5PB and ATP5PD and ATP5ME and ATP5MG and ATP5MF and ATP5PF or NSF and ATP5MF and ATP5PB and ATP5PD and ATP5PF and ATP5ME and ATP5MG and ATP5MC3 or ATP5MG and NSF and ATP5PD and ATP5PB and ATP5MF and ATP5MC3 and ATP5PF and ATP5ME or ATP5MC2 and NSF and ATP5PB and ATP5PD and ATP5ME and ATP5MG and ATP5MF and ATP5PF or NSF and ATP5PF and ATP5PD and ATP5ME and ATP5MC3 and ATP5PB and ATP5MG and ATP5MF or ATP5MC2 and NSF and ATP5MF and ATP5PF and ATP5PD and ATP5ME and ATP5PB and ATP5MG or NSF and ATP5PB and ATP5PD and ATP5ME and ATP5MG and ATP5MC2 and ATP5PF and ATP5MF or ATP5MG and NSF and ATP5MC1 and ATP5PD and ATP5PF and ATP5MF and ATP5ME and ATP5PB or ATP5MC2 and NSF and ATP5PD and ATP5ME and ATP5PB and ATP5MG and ATP5MF and ATP5PF or NSF and ATP5PB and ATP5PD and ATP5PF and ATP5ME and ATP5MG and ATP5MC3 and ATP5MF or NSF and ATP5MF and ATP5PB and ATP5PF and ATP5PD and ATP5ME and ATP5MG and ATP5MC2 or NSF and ATP5MF and ATP5PD and ATP5PF and ATP5ME and ATP5PB and ATP5MG and ATP5MC2 or NSF and ATP5PD and ATP5PF and ATP5MC1 and ATP5ME and ATP5PB and ATP5MG and ATP5MF or ATP5MC3 and ATP5MG and NSF and ATP5PD and ATP5MF and ATP5PB and ATP5PF and ATP5ME or ATP5MG and NSF and ATP5MC1 and ATP5PD and ATP5PF and ATP5MF and ATP5ME and ATP5PB or ATP5MG and NSF and ATP5MC1 and ATP5MF and ATP5PD and ATP5PF and ATP5ME and ATP5PB or ATP5MG and NSF and ATP5PD and ATP5PF and ATP5MC2 and ATP5PB and ATP5MF and ATP5ME or NSF and ATP5MF and ATP5PB and ATP5PD and ATP5PF and ATP5ME and ATP5MC3 and ATP5MG or ATP5MG and ATP5MC2 and NSF and ATP5PD and ATP5MF and ATP5PB and ATP5PF and ATP5ME or NSF and ATP5MF and ATP5PB and ATP5PD and ATP5ME and ATP5MC3 and ATP5MG and ATP5PF or ATP5MC2 and NSF and ATP5PB and ATP5PD and ATP5ME and ATP5MG and ATP5MF and ATP5PF or ATP5MC3 and NSF and ATP5MF and ATP5PB and ATP5PD and ATP5ME and ATP5MG and ATP5PF or NSF and ATP5PD and ATP5PF and ATP5ME and ATP5MC3 and ATP5PB and

Subsystem: Oxidative phosphorylation